A KEGG organism pathway
Organism: Sphingopyxis sp. PAMC25046 (Prokaryotes > Bacteria > Alphaproteobacteria > Sphingopyxis)
The steps and any description are KEGG's general ones. This genome's genes are matched to them by orthology.
Only part of this genome's gene assignments is listed here. (part 1 of 2)

Reaction sequence 1:
Step 1: Cob(II)yrinate a,c diamide => Adenosyl cobyrinate a,c diamide. 2 ATP + 2 Cob(II)yrinate a,c diamide + [Reduced NADPH---hemoprotein reductase] <=> 2 Triphosphate + 2 Adenosyl cobyrinate a,c diamide + [Oxidized NADPH---hemoprotein reductase] (R12184, EC 2.5.1.17). Catalysed by cob(I)alamin adenosyltransferase: E5675_00890; cob(I)alamin adenosyltransferase: cobO (E5675_06845).
Step 2: Adenosyl cobyrinate a,c diamide => Adenosyl cobyrinate hexaamide. Adenosyl cobyrinate a,c diamide + 4 L-Glutamine + 4 ATP + 4 H2O <=> Adenosyl cobyrinate hexaamide + 4 L-Glutamate + 4 Orthophosphate + 4 ADP (R05225, EC 6.3.5.10). Catalysed by adenosylcobyric acid synthase: E5675_02125.
Step 3: Adenosyl cobyrinate hexaamide => Adenosyl cobinamide. ATP + Adenosyl cobyrinate hexaamide + (R)-1-Aminopropan-2-ol <=> ADP + Orthophosphate + Adenosyl cobinamide (R07302, EC 6.3.1.10). Catalysed by adenosylcobinamide-phosphate synthase: cobD (E5675_02130).
Step 4: Adenosyl cobinamide => Adenosyl cobinamide phosphate. Adenosyl cobinamide + ATP <=> Adenosyl cobinamide phosphate + ADP (R05221, EC 2.7.1.156). Catalysed by adenosylcobinamide kinase / adenosylcobinamide-phosphate guanylyltransferase: cobU (E5675_02120). Alternatively: Adenosyl cobinamide + GTP <=> Adenosyl cobinamide phosphate + GDP (R06558, EC 2.7.1.156). Catalysed by adenosylcobinamide kinase / adenosylcobinamide-phosphate guanylyltransferase: cobU.
- Alternative to steps 3-4: Adenosyl cobyrinate hexaamide => Adenosyl cobinamide phosphate. Adenosyl cobyrinate hexaamide + D-1-Aminopropan-2-ol O-phosphate + ATP <=> Adenosyl cobinamide phosphate + ADP + Orthophosphate (R06529, EC 6.3.1.10). Catalysed by adenosylcobinamide-phosphate synthase: cobD.
Step 5: Adenosyl cobinamide phosphate => Adenosine-GDP-cobinamide. Adenosyl cobinamide phosphate + GTP <=> Adenosine-GDP-cobinamide + Diphosphate (R05222, EC 2.7.7.62). Catalysed by adenosylcobinamide kinase / adenosylcobinamide-phosphate guanylyltransferase: cobU.
Step 6: New starting compound: Dimethylbenzimidazole => N1-(5-Phospho-alpha-D-ribosyl)-5,6-dimethylbenzimidazole. Nicotinate D-ribonucleotide + Dimethylbenzimidazole <=> Nicotinate + N1-(5-Phospho-alpha-D-ribosyl)-5,6-dimethylbenzimidazole + H+ (R04148, EC 2.4.2.21). Catalysed by nicotinate-nucleotide--dimethylbenzimidazole phosphoribosyltransferase: cobT (E5675_02150).
Step 7: N1-(5-Phospho-alpha-D-ribosyl)-5,6-dimethylbenzimidazole => alpha-Ribazole. N1-(5-Phospho-alpha-D-ribosyl)-5,6-dimethylbenzimidazole + H2O <=> alpha-Ribazole + Orthophosphate (R04594, EC 3.1.3.73). Catalysed by alpha-ribazole phosphatase: E5675_02145.
Step 8: Adenosine-GDP-cobinamide + alpha-Ribazole => Cobamide coenzyme. Cobamide coenzyme + GMP <=> Adenosine-GDP-cobinamide + alpha-Ribazole (R05223, EC 2.7.8.26). Catalysed by adenosylcobinamide-GDP ribazoletransferase: E5675_02140.

Reaction sequence 2:
Step 1: UMP <=> UDP. ATP + UMP <=> ADP + UDP (R00158, EC 2.7.4.22). Catalysed by uridylate kinase: E5675_06220.
Step 2: UDP <=> UTP. ATP + UDP <=> ADP + UTP (R00156, EC 2.7.4.6). Catalysed by nucleoside-diphosphate kinase: E5675_07010.
Step 3: UTP => CTP. ATP + UTP + Ammonia <=> ADP + Orthophosphate + CTP (R00571, EC 6.3.4.2). Catalysed by CTP synthase: E5675_11270. Alternatively: ATP + UTP + L-Glutamine + H2O <=> ADP + Orthophosphate + CTP + L-Glutamate (R00573, EC 6.3.4.2). Catalysed by CTP synthase: E5675_11270.
Step 4: CTP <=> CDP. ATP + CDP <=> ADP + CTP (R00570, EC 2.7.4.6). Catalysed by nucleoside-diphosphate kinase: E5675_07010.

Reaction sequence 3:
Step 1: L-Aspartate => Iminoaspartate. L-Aspartate + Oxygen <=> Iminoaspartate + Hydrogen peroxide (R00481, EC 1.4.3.16). Catalysed by L-aspartate oxidase: nadB (E5675_19900).
Step 2: Iminoaspartate => Quinolinate. Quinolinate + 2 H2O + Orthophosphate <=> Iminoaspartate + Glycerone phosphate (R04292, EC 2.5.1.72). Catalysed by quinolinate synthase: nadA (E5675_14705).
Step 3: Quinolinate => Nicotinate D-ribonucleotide. Nicotinate D-ribonucleotide + Diphosphate + CO2 <=> Quinolinate + 5-Phospho-alpha-D-ribose 1-diphosphate (R03348, EC 2.4.2.19). Catalysed by nicotinate-nucleotide pyrophosphorylase (carboxylating): nadC (E5675_11405).
Step 4: Nicotinate D-ribonucleotide => Deamino-NAD+. ATP + Nicotinate D-ribonucleotide <=> Diphosphate + Deamino-NAD+ (R03005, EC 2.7.7.18). Catalysed by nicotinate-nucleotide adenylyltransferase: E5675_03475.
Step 5: Deamino-NAD+ => NAD+. ATP + Deamino-NAD+ + Ammonia <=> AMP + Diphosphate + NAD+ (R00189, EC 6.3.1.5). Catalysed by NAD+ synthase: E5675_19690.

Reaction sequence 4:
Step 1: Pantothenate => D-4'-Phosphopantothenate. ATP + Pantothenate <=> ADP + D-4'-Phosphopantothenate (R03018, EC 2.7.1.33). Catalysed by type III pantothenate kinase: E5675_11920.
Step 2: D-4'-Phosphopantothenate => (R)-4'-Phosphopantothenoyl-L-cysteine. CTP + D-4'-Phosphopantothenate + L-Cysteine <=> CMP + Diphosphate + (R)-4'-Phosphopantothenoyl-L-cysteine (R04231, EC 6.3.2.5). Catalysed by phosphopantothenoylcysteine decarboxylase / phosphopantothenate---cysteine ligase: coaBC (E5675_02365).
Step 3: (R)-4'-Phosphopantothenoyl-L-cysteine => Pantetheine 4'-phosphate. (R)-4'-Phosphopantothenoyl-L-cysteine <=> Pantetheine 4'-phosphate + CO2 (R03269, EC 4.1.1.36). Catalysed by phosphopantothenoylcysteine decarboxylase / phosphopantothenate---cysteine ligase: coaBC.
Step 4: Pantetheine 4'-phosphate => Dephospho-CoA. ATP + Pantetheine 4'-phosphate <=> Diphosphate + Dephospho-CoA (R03035, EC 2.7.7.3). Catalysed by pantetheine-phosphate adenylyltransferase: coaD (E5675_17105).
Step 5: Dephospho-CoA => CoA. ATP + Dephospho-CoA <=> ADP + CoA (R00130, EC 2.7.1.24). Catalysed by dephospho-CoA kinase: coaE (E5675_20895).

Reaction sequence 5:
Step 1: Pimeloyl-[acyl-carrier protein] => 8-Amino-7-oxononanoate. Pimeloyl-[acyl-carrier protein] + L-Alanine <=> 8-Amino-7-oxononanoate + Acyl-carrier protein + CO2 (R10124, EC 2.3.1.47). Catalysed by 8-amino-7-oxononanoate synthase: E5675_07445.
Step 2: New starting compound: Pimeloyl-CoA => 8-Amino-7-oxononanoate. Pimeloyl-CoA + L-Alanine <=> 8-Amino-7-oxononanoate + CoA + CO2 (R03210, EC 2.3.1.47). Catalysed by 8-amino-7-oxononanoate synthase: E5675_07445.
Step 3: 8-Amino-7-oxononanoate => 7,8-Diaminononanoate. S-Adenosyl-L-methionine + 8-Amino-7-oxononanoate <=> S-Adenosyl-4-methylthio-2-oxobutanoate + 7,8-Diaminononanoate (R03231, EC 2.6.1.62). Catalysed by adenosylmethionine---8-amino-7-oxononanoate aminotransferase: E5675_07435.
Step 4: 7,8-Diaminononanoate => Dethiobiotin. ATP + 7,8-Diaminononanoate + CO2 <=> ADP + Orthophosphate + Dethiobiotin (R03182, EC 6.3.3.3). Catalysed by dethiobiotin synthetase: bioD (E5675_07440).
Step 5: Dethiobiotin => Biotin. Dethiobiotin + Sulfur donor + 2 S-Adenosyl-L-methionine + 2 e- + 2 H+ <=> Biotin + 2 L-Methionine + 2 5'-Deoxyadenosine (R01078, EC 2.8.1.6). Catalysed by biotin synthase: bioB (E5675_10990).

Reaction sequence 6:
Step 1: GTP => (8S)-3',8-Cyclo-7,8-dihydroguanosine 5'-triphosphate. GTP + S-Adenosyl-L-methionine + Reduced acceptor <=> (8S)-3',8-Cyclo-7,8-dihydroguanosine 5'-triphosphate + 5'-Deoxyadenosine + L-Methionine + Acceptor (R09394, EC 4.1.99.22). Catalysed by GTP 3',8-cyclase: moaA (E5675_04770).
Step 2: (8S)-3',8-Cyclo-7,8-dihydroguanosine 5'-triphosphate => Precursor Z. (8S)-3',8-Cyclo-7,8-dihydroguanosine 5'-triphosphate + H2O <=> Precursor Z + Diphosphate (R11372, EC 4.6.1.17). Catalysed by cyclic pyranopterin monophosphate synthase: moaC (E5675_12535).
Step 3: Precursor Z => Molybdopterin. Precursor Z + 2 Thiocarboxy-[sulfur-carrier protein] <=> Molybdopterin + 2 Sulfur-carrier protein (R09395, EC 2.8.1.12). Catalysed by molybdopterin synthase catalytic subunit: E5675_11375.
Step 4: Molybdopterin => Adenylated molybdopterin. ATP + Molybdopterin <=> Diphosphate + Adenylated molybdopterin (R09726, EC 2.7.7.75). Catalysed by molybdopterin adenylyltransferase: moaB (E5675_11225).
Step 5: Adenylated molybdopterin => Molybdoenzyme molybdenum cofactor. Adenylated molybdopterin + Molybdate <=> Molybdoenzyme molybdenum cofactor + AMP + H2O (R09735, EC 2.10.1.1). Catalysed by molybdopterin molybdotransferase: E5675_12540, E5675_21335.

Reaction sequence 7:
Step 1: IMP => N6-(1,2-Dicarboxyethyl)-AMP. GTP + IMP + L-Aspartate <=> GDP + Orthophosphate + N6-(1,2-Dicarboxyethyl)-AMP (R01135, EC 6.3.4.4). Catalysed by adenylosuccinate synthase: E5675_14485.
Step 2: N6-(1,2-Dicarboxyethyl)-AMP => AMP. N6-(1,2-Dicarboxyethyl)-AMP <=> Fumarate + AMP (R01083, EC 4.3.2.2). Catalysed by adenylosuccinate lyase: E5675_11665.
Step 3: AMP => ADP. ATP + AMP <=> 2 ADP (R00127, EC 2.7.4.3). Catalysed by adenylate kinase: E5675_20680.
Step 4: ADP => ATP. ATP + NDP <=> ADP + Nucleoside triphosphate (R00331, EC 2.7.4.6). Catalysed by nucleoside-diphosphate kinase: E5675_07010.

Reaction sequence 8:
Step 1: Octanoyl-[acp] => [Lipoyl-carrier protein E2]-N6-octanoyl-L-lysine. Octanoyl-[acp] + Lipoyl-carrier protein E2 <=> [Lipoyl-carrier protein E2]-N6-octanoyl-L-lysine + Acyl-carrier protein (R12427, EC 2.3.1.181). Catalysed by lipoyl(octanoyl) transferase: lipB (E5675_12220).
Step 2: [Lipoyl-carrier protein E2]-N6-octanoyl-L-lysine => Enzyme N6-(dihydrolipoyl)lysine. [Lipoyl-carrier protein E2]-N6-octanoyl-L-lysine + [Fe-S] cluster scaffold protein carrying a [4Fe-4S]2+ cluster + 2 S-Adenosyl-L-methionine + 2 Reduced [2Fe-2S] ferredoxin + 8 H+ <=> Enzyme N6-(dihydrolipoyl)lysine + [Fe-S] cluster scaffold protein + 2 Hydrogen sulfide + 4 Fe2+ + 2 L-Methionine + 2 5'-Deoxyadenosine + 2 Oxidized [2Fe-2S] ferredoxin (R12423, EC 2.8.1.8). Catalysed by lipoyl synthase: lipA (E5675_10595).
Step 3: From the substrate of step 1: Octanoyl-[acp] => [Glycine cleavage system H]-N6-octanoyl-L-lysine. Octanoyl-[acp] + Glycine cleavage system H <=> [Glycine cleavage system H]-N6-octanoyl-L-lysine + Acyl-carrier protein (R12428, EC 2.3.1.181). Catalysed by lipoyl(octanoyl) transferase: lipB.
Step 4: [Glycine cleavage system H]-N6-octanoyl-L-lysine => Dihydrolipoylprotein. [Glycine cleavage system H]-N6-octanoyl-L-lysine + [Fe-S] cluster scaffold protein carrying a [4Fe-4S]2+ cluster + 2 S-Adenosyl-L-methionine + 2 Reduced [2Fe-2S] ferredoxin + 8 H+ <=> Dihydrolipoylprotein + [Fe-S] cluster scaffold protein + 2 Hydrogen sulfide + 4 Fe2+ + 2 L-Methionine + 2 5'-Deoxyadenosine + 2 Oxidized [2Fe-2S] ferredoxin (R12424, EC 2.8.1.8). Catalysed by lipoyl synthase: lipA.

Reaction sequence 9:
Step 1: L-Glutamate => gamma-L-Glutamyl-L-cysteine. ATP + L-Glutamate + L-Cysteine <=> ADP + Orthophosphate + gamma-L-Glutamyl-L-cysteine (R00894, EC 6.3.2.2). Catalysed by glutamate---cysteine ligase: E5675_03390.
Step 2: gamma-L-Glutamyl-L-cysteine => Glutathione. ATP + gamma-L-Glutamyl-L-cysteine + Glycine <=> ADP + Orthophosphate + Glutathione (R00497, EC 6.3.2.3). Catalysed by glutathione synthase: gshB (E5675_13480).

Reaction sequence 10 (genes listed for only part of it):
Step 1: GTP => 2,5-Diamino-6-(5-phospho-D-ribosylamino)pyrimidin-4(3H)-one. GTP + 4 H2O <=> Formate + 2,5-Diamino-6-(5-phospho-D-ribosylamino)pyrimidin-4(3H)-one + 2 Orthophosphate (R00425, EC 3.5.4.25). Catalysed by GTP cyclohydrolase II: ribA (E5675_01340); 3,4-dihydroxy 2-butanone 4-phosphate synthase / GTP cyclohydrolase II: ribB (E5675_20525).
Step 2: 2,5-Diamino-6-(5-phospho-D-ribosylamino)pyrimidin-4(3H)-one => 5-Amino-6-(5'-phosphoribosylamino)uracil. 2,5-Diamino-6-(5-phospho-D-ribosylamino)pyrimidin-4(3H)-one + H2O <=> 5-Amino-6-(5'-phosphoribosylamino)uracil + Ammonia (R03459, EC 3.5.4.26). Catalysed by diaminohydroxyphosphoribosylaminopyrimidine deaminase / 5-amino-6-(5-phosphoribosylamino)uracil reductase: ribD (E5675_20470).
Step 3: 5-Amino-6-(5'-phosphoribosylamino)uracil => 5-Amino-6-(5'-phospho-D-ribitylamino)uracil. 5-Amino-6-(5'-phospho-D-ribitylamino)uracil + NADP+ <=> 5-Amino-6-(5'-phosphoribosylamino)uracil + NADPH + H+ (R03458, EC 1.1.1.193). Catalysed by diaminohydroxyphosphoribosylaminopyrimidine deaminase / 5-amino-6-(5-phosphoribosylamino)uracil reductase: ribD.
Step 4: 5-Amino-6-(5'-phospho-D-ribitylamino)uracil => 5-Amino-6-(1-D-ribitylamino)uracil. Reaction R07280.
Step 5: New starting compound: D-Ribulose 5-phosphate => L-3,4-Dihydroxybutan-2-one 4-phosphate. D-Ribulose 5-phosphate <=> L-3,4-Dihydroxybutan-2-one 4-phosphate + Formate (R07281, EC 4.1.99.12). Catalysed by 3,4-dihydroxy 2-butanone 4-phosphate synthase / GTP cyclohydrolase II: ribB.
Step 6: 5-Amino-6-(1-D-ribitylamino)uracil + L-3,4-Dihydroxybutan-2-one 4-phosphate => 6,7-Dimethyl-8-(D-ribityl)lumazine. 5-Amino-6-(1-D-ribitylamino)uracil + L-3,4-Dihydroxybutan-2-one 4-phosphate <=> 6,7-Dimethyl-8-(D-ribityl)lumazine + 2 H2O + Orthophosphate (R04457, EC 2.5.1.78). Catalysed by 6,7-dimethyl-8-ribityllumazine synthase: E5675_20520.
Step 7: 6,7-Dimethyl-8-(D-ribityl)lumazine => Riboflavin. 2 6,7-Dimethyl-8-(D-ribityl)lumazine <=> Riboflavin + 5-Amino-6-(1-D-ribitylamino)uracil (R00066, EC 2.5.1.9). Catalysed by riboflavin synthase: E5675_20475.
Step 8: Riboflavin => FMN. ATP + Riboflavin <=> ADP + FMN (R00549, EC 2.7.1.26). Catalysed by riboflavin kinase / FMN adenylyltransferase: E5675_19585.
Step 9: FMN => FAD. ATP + FMN <=> Diphosphate + FAD (R00161, EC 2.7.7.2). Catalysed by riboflavin kinase / FMN adenylyltransferase: E5675_19585.

Reaction sequence 11 (genes listed for only part of it):
Step 1: L-Glutamate => L-Glutamyl-tRNA(Glu). tRNA(Glu) + L-Glutamate + ATP <=> L-Glutamyl-tRNA(Glu) + Diphosphate + AMP (R05578, EC 6.1.1.17). Catalysed by glutamyl-tRNA synthetase: E5675_12555, E5675_19680.
Step 2: L-Glutamyl-tRNA(Glu) => (S)-4-Amino-5-oxopentanoate. Reaction R04109.
Step 3: (S)-4-Amino-5-oxopentanoate => 5-Aminolevulinate. Reaction R02272.
Step 4: 5-Aminolevulinate => Porphobilinogen. 2 5-Aminolevulinate <=> Porphobilinogen + 2 H2O (R00036, EC 4.2.1.24). Catalysed by porphobilinogen synthase: hemB (E5675_19320).
Step 5: Porphobilinogen => Hydroxymethylbilane. 4 Porphobilinogen + H2O <=> Hydroxymethylbilane + 4 Ammonia (R00084, EC 2.5.1.61). Catalysed by hydroxymethylbilane synthase: hemC (E5675_21105).
Step 6: Hydroxymethylbilane => Uroporphyrinogen III. Hydroxymethylbilane <=> Uroporphyrinogen III + H2O (R03165, EC 4.2.1.75). Catalysed by uroporphyrinogen-III synthase: E5675_21110.
Step 7: Uroporphyrinogen III => Coproporphyrinogen III. Uroporphyrinogen III <=> Coproporphyrinogen III + 4 CO2 (R03197, EC 4.1.1.37). Catalysed by uroporphyrinogen decarboxylase: E5675_20915.
Step 8: Coproporphyrinogen III => Protoporphyrinogen IX. Coproporphyrinogen III + Oxygen <=> Protoporphyrinogen IX + 2 CO2 + 2 H2O (R03220, EC 1.3.3.3). Catalysed by coproporphyrinogen III oxidase: hemF (E5675_12205). Alternatively: Coproporphyrinogen III + 2 S-Adenosyl-L-methionine <=> Protoporphyrinogen IX + 2 CO2 + 2 L-Methionine + 2 5'-Deoxyadenosine (R06895, EC 1.3.98.3). Catalysed by oxygen-independent coproporphyrinogen III oxidase: hemN (E5675_15205).
Step 9: Protoporphyrinogen IX => Protoporphyrin. Reaction R03222 or R09489 or R12605.
Step 10: Protoporphyrin => Heme. Protoporphyrin + Fe2+ <=> Heme + 2 H+ (R00310, EC 4.98.1.1). Catalysed by protoporphyrin/coproporphyrin ferrochelatase: E5675_00125, E5675_02695.

Reaction sequence 12 (genes listed for only part of it):
Step 1: Malonyl-[acyl-carrier protein] => Malonyl-[acp] methyl ester. Reaction R09543.
Step 2: Malonyl-[acp] methyl ester => 3-Ketoglutaryl-[acp] methyl ester. Malonyl-[acp] methyl ester + Malonyl-[acyl-carrier protein] <=> 3-Ketoglutaryl-[acp] methyl ester + CO2 + Acyl-carrier protein (R10115, EC 2.3.1.179). Catalysed by 3-oxoacyl-[acyl-carrier-protein] synthase II: fabF (E5675_16665).
Step 3: 3-Ketoglutaryl-[acp] methyl ester => 3-Hydroxyglutaryl-[acp] methyl ester. 3-Ketoglutaryl-[acp] methyl ester + NADPH + H+ <=> 3-Hydroxyglutaryl-[acp] methyl ester + NADP+ (R10116, EC 1.1.1.100). Catalysed by 3-oxoacyl-[acyl-carrier protein] reductase: E5675_02825, E5675_03985, fabG (E5675_06500), E5675_06725, E5675_15750, E5675_18475.
Step 4: 3-Hydroxyglutaryl-[acp] methyl ester => Enoylglutaryl-[acp] methyl ester. 3-Hydroxyglutaryl-[acp] methyl ester <=> Enoylglutaryl-[acp] methyl ester + H2O (R10117, EC 4.2.1.59). Catalysed by 3-hydroxyacyl-[acyl-carrier-protein] dehydratase: fabZ (E5675_06260).
Step 5: Enoylglutaryl-[acp] methyl ester => Glutaryl-[acp] methyl ester. Enoylglutaryl-[acp] methyl ester + NADPH + H+ <=> Glutaryl-[acp] methyl ester + NADP+ (R10118, EC 1.3.1.10). Catalysed by enoyl-[acyl-carrier protein] reductase I: E5675_14010.
Step 6: Glutaryl-[acp] methyl ester => 3-Ketopimeloyl-[acp] methyl ester. Glutaryl-[acp] methyl ester + Malonyl-[acyl-carrier protein] <=> 3-Ketopimeloyl-[acp] methyl ester + CO2 + Acyl-carrier protein (R10119, EC 2.3.1.179). Catalysed by 3-oxoacyl-[acyl-carrier-protein] synthase II: fabF.
Step 7: 3-Ketopimeloyl-[acp] methyl ester => 3-Hydroxypimeloyl-[acp] methyl ester. 3-Ketopimeloyl-[acp] methyl ester + NADPH + H+ <=> 3-Hydroxypimeloyl-[acp] methyl ester + NADP+ (R10120, EC 1.1.1.100). Catalysed by 3-oxoacyl-[acyl-carrier protein] reductase: E5675_02825, E5675_03985, fabG, E5675_06725, E5675_15750, E5675_18475.
Step 8: 3-Hydroxypimeloyl-[acp] methyl ester => Enoylpimeloyl-[acp] methyl ester. 3-Hydroxypimeloyl-[acp] methyl ester <=> Enoylpimeloyl-[acp] methyl ester + H2O (R10121, EC 4.2.1.59). Catalysed by 3-hydroxyacyl-[acyl-carrier-protein] dehydratase: fabZ.
Step 9: Enoylpimeloyl-[acp] methyl ester => Pimeloyl-[acyl-carrier protein] methyl ester. Enoylpimeloyl-[acp] methyl ester + NADPH + H+ <=> Pimeloyl-[acyl-carrier protein] methyl ester + NADP+ (R10122, EC 1.3.1.10). Catalysed by enoyl-[acyl-carrier protein] reductase I: E5675_14010.
Step 10: Pimeloyl-[acyl-carrier protein] methyl ester => Pimeloyl-[acyl-carrier protein]. Reaction R09725.

Reaction sequence 13:
Step 1: L-Glutamine => Carbamoyl phosphate. 2 ATP + L-Glutamine + HCO3- + H2O <=> 2 ADP + Orthophosphate + L-Glutamate + Carbamoyl phosphate (R00575, EC 6.3.5.5). Catalysed by carbamoyl-phosphate synthase large subunit: carB (E5675_04900); carbamoyl-phosphate synthase small subunit: carA (E5675_04890).
Step 2: Carbamoyl phosphate => N-Carbamoyl-L-aspartate. Carbamoyl phosphate + L-Aspartate <=> Orthophosphate + N-Carbamoyl-L-aspartate (R01397, EC 2.1.3.2). Catalysed by aspartate carbamoyltransferase catalytic subunit: E5675_08190.
Step 3: N-Carbamoyl-L-aspartate => (S)-Dihydroorotate. (S)-Dihydroorotate + H2O <=> N-Carbamoyl-L-aspartate (R01993, EC 3.5.2.3). Catalysed by dihydroorotase: pyrC (E5675_07715), E5675_08185.
Step 4: (S)-Dihydroorotate => Orotate. (S)-Dihydroorotate + Quinone <=> Orotate + Hydroquinone (R01868, EC 1.3.5.2). Catalysed by dihydroorotate dehydrogenase: E5675_13905.
Step 5: Orotate + 5-Phospho-alpha-D-ribose 1-diphosphate => Orotidine 5'-phosphate. Orotidine 5'-phosphate + Diphosphate <=> Orotate + 5-Phospho-alpha-D-ribose 1-diphosphate (R01870, EC 2.4.2.10). Catalysed by orotate phosphoribosyltransferase: E5675_08025.
Step 6: Orotidine 5'-phosphate => UMP. Orotidine 5'-phosphate <=> UMP + CO2 (R00965, EC 4.1.1.23). Catalysed by orotidine-5'-phosphate decarboxylase: pyrF (E5675_11675).

Name of this pathway: Biosynthesis of cofactors - Sphingopyxis sp. PAMC25046
KEGG pathway sphx01240
Class: Pathway map
